Nucleotide excision repair - Blattabacterium sp. (Cryptocercus kyebangensis)
KEGG pathway blck03420
Organism: Blattabacterium sp. (Cryptocercus kyebangensis) (Prokaryotes > Bacteria > Bacteroidota > Blattabacterium)
Genes are placed on KEGG's reference pathway by orthology. The organism may not use every step.
Class: Genetic Information Processing > Replication and repair

[Genes]
  DM815_00670: helicase [K03657; EC 5.6.2.4]
  DM815_01640: DNA ligase (NAD(+)) LigA [K01972; EC 6.5.1.2]
